One subsystem of Saccharomyces_cerevisiae_(baker's_yeast)_SEED_model (yw595/SEED), a genome-scale metabolic model of Saccharomyces cerevisiae: 11 reactions and 6 genes.
The model file names no subsystems; reactions are grouped by the subsystem or pathway that their identifiers have in BiGG, VMH, KEGG or MetaCyc, so a group may be only a fragment of its pathway.

reaction | equation | compartment | EC | gene rule | PMID
GTP 7,8-8,9-dihydrolase (pyrophosphate-forming) | 3 H2O + GTP -> PPi + Formate + H+ + 2,5-Diamino-6-(5'-phosphoribosylamino)-4-pyrimidineone | cytosol | 3.5.4.25 | RIB1 | -
2,5-Diamino-6-hydroxy-4-(5-phosphoribosylamino)-pyrimidine | H2O + H+ + 2,5-Diamino-6-(5'-phosphoribosylamino)-4-pyrimidineone -> NH3 + 5-Amino-6--5-phosphoribosylaminouracil | cytosol | 3.5.4.26 | RIB7 | -
5-amino-6-(5-phosphoribitylamino)uracil:NADP+ 1'-oxidoreductase | NADP + 5-Amino-6--5-phosphoribitylaminouracil <-> NADPH + H+ + 5-Amino-6--5-phosphoribosylaminouracil | cytosol | 1.1.1.193 | RIB7 | -
pyrimidine phosphatase | H2O + 5-Amino-6--5-phosphoribitylaminouracil -> Phosphate + H+ + 4--1-D-Ribitylamino-5-aminouracil | cytosol | 3.1.3.- | unknown gene | -
6,7-Dimethyl-8-(1-D-ribityl)lumazine:6,7-dimethyl-8-(1-D-ribityl) | 4--1-D-Ribitylamino-5-aminouracil + 3-4-dihydroxy-2-butanone4-phosphate <-> 2 H2O + Phosphate + H+ + 6-7-Dimethyl-8--1-D-ribityllumazine | cytosol | 2.5.1.78 | RIB5 | -
3,4-Dihydroxy-2-butanone 4-phosphate synthase | D-Ribulose5-phosphate -> Formate + H+ + 3-4-dihydroxy-2-butanone4-phosphate | cytosol | 4.1.99.12 | unknown gene | -
ATP:FMN adenylyltransferase | ATP + FMN -> PPi + FAD | cytosol | 2.7.7.2 | FAD1 | -
ATP:riboflavin 5'-phosphotransferase | ATP + Riboflavin <-> ADP + FMN | cytosol | 2.7.1.26 | FMN1 | -
ATP:riboflavin 5'-phosphotransferase | ATP + Riboflavin <-> ADP + FMN | cytosol | 2.7.1.26 | FMN1 | -
Riboflavin-5-phosphate phosphohydrolase (acid optimum) | H2O + FMN -> Phosphate + H+ + Riboflavin | cytosol | 3.1.3.2 | PHO11 | -
ATP:FMN adenylyltransferase | ATP + FMN -> PPi + FAD | cytosol | 2.7.7.2 | FAD1 | -

Subsystem: Riboflavin metabolism